Tyrosine, Tryptophan, and Phenylalanine Metabolism in an organism or community that the file does not name
Subsystem of iEcolC_1368 (pascalaldo/bigg_models_data), a genome-scale metabolic model of an organism or community that the file does not name. It holds 23 reactions and 24 genes.
The model file names no subsystems; reactions are grouped by the subsystem or pathway that their identifiers have in BiGG, VMH, KEGG or MetaCyc, so a group may be only a fragment of its pathway.

1. 3-deoxy-D-arabino-heptulosonate 7-phosphate synthetase (DDPA), EC 2.5.1.54
   D-Erythrose 4-phosphate + H2O + Phosphoenolpyruvate -> 2-Dehydro-3-deoxy-D-arabino-heptonate 7-phosphate + Phosphate  (cytosol)
   Genes: EcolC_1082 or EcolC_2908 or EcolC_1927

2. 3-dehydroquinate synthase (DHQS), EC 4.2.3.4
   2-Dehydro-3-deoxy-D-arabino-heptonate 7-phosphate -> 3-Dehydroquinate + Phosphate  (cytosol)
   Genes: EcolC_0324

3. 3-dehydroquinate dehydratase, irreversible (DHQTi), EC 4.2.1.10
   3-Dehydroquinate -> 3-Dehydroshikimate + H2O  (cytosol)
   Genes: EcolC_1938

4. shikimate dehydrogenase (SHK3Dr), EC 1.1.1.25, 1.1.1.282
   3-Dehydroshikimate + H+ + NADPH <-> NADP+ + Shikimate  (cytosol)
   Genes: EcolC_1939 or EcolC_0432

5. shikimate kinase (SHKK), EC 2.7.1.71
   ATP + Shikimate -> ADP + H+ + Shikimate 5-phosphate  (cytosol)
   Genes: EcolC_0323 or EcolC_3244

6. 3-phosphoshikimate 1-carboxyvinyltransferase (PSCVT), EC 2.5.1.19
   Phosphoenolpyruvate + Shikimate 5-phosphate <-> 5-O-(1-Carboxyvinyl)-3-phosphoshikimate + Phosphate  (cytosol)
   Genes: EcolC_2688

7. chorismate synthase (CHORS), EC 4.2.3.5
   5-O-(1-Carboxyvinyl)-3-phosphoshikimate -> chorismate + Phosphate  (cytosol)
   Genes: EcolC_1323

8. anthranilate synthase (ANS), EC 4.1.3.27
   chorismate + L-Glutamine -> Anthranilate + L-Glutamate + H+ + Pyruvate  (cytosol)
   Genes: EcolC_2364 and EcolC_2363

9. acetyl-CoA:anthranilate acetyltransferase (ACANTHAT)
   Acetyl-CoA + Anthranilate -> N-Acetylanthranilate + CoA  (cytosol)
   Genes: EcolC_2193

10. anthranilate phosphoribosyltransferase (ANPRT), EC 2.4.2.18
   Anthranilate + 5-Phospho-alpha-D-ribose 1-diphosphate -> Diphosphate + N-(5-Phospho-D-ribosyl)anthranilate  (cytosol)
   Genes: EcolC_2364

11. phosphoribosylanthranilate isomerase (irreversible) (PRAIi), EC 5.3.1.24
   N-(5-Phospho-D-ribosyl)anthranilate -> 1-(2-Carboxyphenylamino)-1-deoxy-D-ribulose 5-phosphate  (cytosol)
   Genes: EcolC_2365

12. indole-3-glycerol-phosphate synthase (IGPS), EC 4.1.1.48
   1-(2-Carboxyphenylamino)-1-deoxy-D-ribulose 5-phosphate + H+ -> C'-(3-Indolyl)-glycerol 3-phosphate + CO2 + H2O  (cytosol)
   Genes: EcolC_2365

13. tryptophan synthase (indoleglycerol phosphate) (TRPS1), EC 4.2.1.20
   C'-(3-Indolyl)-glycerol 3-phosphate + L-Serine -> Glyceraldehyde 3-phosphate + H2O + L-Tryptophan  (cytosol)
   Genes: EcolC_2367 and EcolC_2366

14. Tryptophanase (L-tryptophan) (TRPAS2), EC 4.1.99.1
   H2O + L-Tryptophan <-> Indole + Ammonium + Pyruvate  (cytosol)
   Genes: EcolC_4286

15. tryptophan synthase (indole) (TRPS2), EC 4.2.1.122, 4.2.1.20
   Indole + L-Serine -> H2O + L-Tryptophan  (cytosol)
   Genes: EcolC_2367 and EcolC_2366

16. tryptophan synthase (indoleglycerol phosphate) (TRPS3), EC 4.1.2.8, 4.2.1.20
   C'-(3-Indolyl)-glycerol 3-phosphate -> Glyceraldehyde 3-phosphate + Indole  (cytosol)
   Genes: EcolC_2367 and EcolC_2366

17. phenylalanine transaminase (PHETA1), EC 2.6.1.1, 2.6.1.5, 2.6.1.57
   2-Oxoglutarate + L-Phenylalanine <-> L-Glutamate + Phenylpyruvate  (cytosol)
   Genes: EcolC_3974 or EcolC_2668 or EcolC_4232

18. tyrosine transaminase (TYRTA), EC 2.6.1.1, 2.6.1.5, 2.6.1.57
   2-Oxoglutarate + L-Tyrosine <-> 3-(4-Hydroxyphenyl)pyruvate + L-Glutamate  (cytosol)
   Genes: EcolC_3974 or EcolC_2668

19. chorismate mutase (CHORM), EC 5.4.99.5
   chorismate -> Prephenate  (cytosol)
   Genes: EcolC_1084 or EcolC_1083

20. prephenate dehydrogenase (PPND), EC 1.3.1.12
   NAD+ + Prephenate -> 3-(4-Hydroxyphenyl)pyruvate + CO2 + NADH  (cytosol)
   Genes: EcolC_1083

21. prephenate dehydratase (PPNDH), EC 4.2.1.51, 4.2.1.91
   H+ + Prephenate -> CO2 + H2O + Phenylpyruvate  (cytosol)
   Genes: EcolC_1084

22. Quinate dehydrogenase (QUINDH), EC 1.1.1.24, 1.1.1.282
   NAD+ + Quinate <-> 3-Dehydroquinate + 2 H+ + NADH  (cytosol)
   Genes: EcolC_1939

23. phospho-L-tyrosine phosphatase (periplasmic) (TYRPpp)
   H2O + Phosphotyrosine -> Phosphate + L-Tyrosine  (periplasm)
   Genes: EcolC_3972